Glycerophospholipid metabolism in Bacillus cereus AH187 F4810 72 (part 1 of 2)
Subsystem of AGORA2 Bacillus cereus AH187 F4810 72, a genome-scale metabolic model of Bacillus cereus AH187 F4810 72, version 2.01. It holds 192 reactions and 36 genes.

reaction | equation | compartment | EC | gene rule | PMID
14-methyl-hexa-decanoyl-ACP[acyl-carrier-protein] transferase | 14-methyl-hexa-decanoyl-ACP + CoA <-> acyl carrier protein + fa12coa,Anteiso-C17:0 CoA Anteisoheptadecanoyl-CoA | cytosol | 2.3.1.180 | 6666666.58844.peg.4066 | -
2-methylbutanoyl-CoA[acyl-carrier-protein] transferase | 2-methylbutanoyl-CoA(4-) + acyl carrier protein <-> 2-methylbutanoyl-ACP,2-methylbutyryl-ACP + CoA | cytosol | 2.3.1.180 | 6666666.58844.peg.4066 | -
12-methyl-tetra-decanoyl-ACP[acyl-carrier-protein] transferase | 12-methyl-tetra-decanoyl-ACP + CoA <-> acyl carrier protein + fa4coa,Anteiso-C15:0 CoA Anteisopentadecanoyl-CoA | cytosol | 2.3.1.180 | 6666666.58844.peg.4066 | -
2-methylpropionyl-CoA[acyl-carrier-protein] transferase | acyl carrier protein + isobutyryl-CoA(4-) <-> 2-methylpropionyl-ACP,isobutyryl-ACP + CoA | cytosol | 2.3.1.180 | 6666666.58844.peg.4066 | -
14-methyl-pentadecanoyl-ACP[acyl-carrier-protein] transferase | 14-methyl-pentadecanoyl-ACP + CoA <-> acyl carrier protein + fa6coa,Iso-C16:0 CoA Isohexadecanoyl-CoA | cytosol | 2.3.1.180 | 6666666.58844.peg.4066 | -
15-methyl-hexa-decanoyl-ACP[acyl-carrier-protein] transferase | 15-methyl-hexa-decanoyl-ACP + CoA <-> acyl carrier protein + fa11coa, Iso-C17:0 CoA Isoheptadecanoyl-CoA | cytosol | 2.3.1.180 | 6666666.58844.peg.4066 | -
13-methyl-tetra-decanoyl-ACP[acyl-carrier-protein] transferase | 13-methyl-tetra-decanoyl-ACP + CoA <-> acyl carrier protein + fa3coa,Iso-C15:0 CoA Isopentadecanoyl-CoA | cytosol | 2.3.1.180 | 6666666.58844.peg.4066 | -
12-methyl-tridecanoyl-ACP[acyl-carrier-protein] transferase | 12-methyl-tridecanoyl-ACP + CoA <-> acyl carrier protein + fa1coa,Iso-C14:0 CoA Isotetradecanoyl-CoA | cytosol | 2.3.1.180 | 6666666.58844.peg.4066 | -
3-methylbutanoyl-CoA[acyl-carrier-protein] transferase | acyl carrier protein + Isovaleryl-CoA <-> 3-methylbutanoyl-ACP,isovaleryl-ACP + CoA | cytosol | 2.3.1.180 | 6666666.58844.peg.4066 | -
hexadecanoyl-ACP[acyl-carrier-protein] transferase | CoA + Palmitoyl-ACP (n-C16:0ACP) <-> acyl carrier protein + Palmitoyl-CoA (n-C16:0CoA) | cytosol | 2.3.1.180 | 6666666.58844.peg.4066 | -
stearyl-ACP[acyl-carrier-protein] transferase | CoA + Octadecanoyl-ACP (n-C18:0ACP) <-> acyl carrier protein + Stearoyl-CoA (n-C18:0CoA) | cytosol | 2.3.1.180 | 6666666.58844.peg.4066 | -
tetradecanoyl-ACP[acyl-carrier-protein] transferase | CoA + Myristoyl-ACP (n-C14:0ACP) <-> acyl carrier protein + Tetradecanoyl-CoA (n-C14:0CoA) | cytosol | 2.3.1.180 | 6666666.58844.peg.4066 | -
myristoyl-1-acylglycerol-3-phosphate O-acyltransferase | 1-tetradecanoyl-sn-glycerol 3-phosphate + Tetradecanoyl-CoA (n-C14:0CoA) -> CoA + 1,2-ditetradecanoyl-sn-glycerol 3-phosphate | cytosol | 2.3.1.51 | 6666666.58844.peg.532 or 6666666.58844.peg.2533 | -
CDP-diacylglycerol synthetase (n-C14:0) | CTP + H+ + 1,2-ditetradecanoyl-sn-glycerol 3-phosphate -> CDP-1,2-ditetradecanoylglycerol + Diphosphate | cytosol | 2.7.7.41 | 6666666.58844.peg.4036 | -
Phosphatidylglycerol synthase (n-C14:0) | CDP-1,2-ditetradecanoylglycerol + Glycerol 3-phosphate -> CMP + H+ + Phosphatidylglycerophosphate (ditetradecanoyl, n-C14:0) | cytosol | 2.7.8.5 | 6666666.58844.peg.3997 | -
phosphatidylglycerol phosphate phosphatase (n-C14:0) | H2O + Phosphatidylglycerophosphate (ditetradecanoyl, n-C14:0) -> Phosphatidylglycerol (ditetradecanoyl, n-C14:0) + phosphate | cytosol | 3.1.3.27 | 6666666.58844.peg.2598 or 6666666.58844.peg.1642 or 6666666.58844.peg.5050 | -
myristoyl-cardiolipin synthase | 2 Phosphatidylglycerol (ditetradecanoyl, n-C14:0) <-> cardiolipin (tetratetradecanoyl, n-C14:0) + Glycerol | cytosol | 2.7.8.- | 6666666.58844.peg.179 or 6666666.58844.peg.2334 or 6666666.58844.peg.1549 or 6666666.58844.peg.5649 or 6666666.58844.peg.981 or 6666666.58844.peg.2098 | -
palmitoyl-cardiolipin synthase | 2 Phosphatidylglycerol (dihexadecanoyl, n-C16:0) <-> cardiolipin (tetrahexadecanoyl, n-C16:0) + Glycerol | cytosol | 2.7.8.- | 6666666.58844.peg.179 or 6666666.58844.peg.2334 or 6666666.58844.peg.1549 or 6666666.58844.peg.5649 or 6666666.58844.peg.981 or 6666666.58844.peg.2098 | -
stearoyl-cardiolipin synthase | 2 Phosphatidylglycerol (dioctadecanoyl, n-C18:0) <-> cardiolipin (tetraoctadecanoyl, n-C18:0) + Glycerol | cytosol | 2.7.8.- | 6666666.58844.peg.179 or 6666666.58844.peg.2334 or 6666666.58844.peg.1549 or 6666666.58844.peg.5649 or 6666666.58844.peg.981 or 6666666.58844.peg.2098 | -
anteisopentadecanoyl-cardiolipin synthase | 2 Phosphatidylglycerol (12-methyl-tetradecanoyl, anteiso-C15) <-> cardiolipin (12-methyl-tetradecanoyl, anteiso-C15) + Glycerol | cytosol | 2.7.8.- | 6666666.58844.peg.179 or 6666666.58844.peg.2334 or 6666666.58844.peg.1549 or 6666666.58844.peg.5649 or 6666666.58844.peg.981 or 6666666.58844.peg.2098 | -
anteisoheptadecanoyl-cardiolipin synthase | 2 Phosphatidylglycerol (14-methyl-hexadecanoyl, anteiso-C17) <-> cardiolipin (14-methyl-hexadecanoyl, anteiso-C17) + Glycerol | cytosol | 2.7.8.- | 6666666.58844.peg.179 or 6666666.58844.peg.2334 or 6666666.58844.peg.1549 or 6666666.58844.peg.5649 or 6666666.58844.peg.981 or 6666666.58844.peg.2098 | -
isotetradecanoyl-cardiolipin synthase | 2 Phosphatidylglycerol (12-methyltridecanoyl, iso-C14) <-> cardiolipin (12-methyl-tridecanoyl, iso-C14) + Glycerol | cytosol | 2.7.8.- | 6666666.58844.peg.179 or 6666666.58844.peg.2334 or 6666666.58844.peg.1549 or 6666666.58844.peg.5649 or 6666666.58844.peg.981 or 6666666.58844.peg.2098 | -
isopentadecanoyl-cardiolipin synthase | 2 Phosphatidylglycerol (13-methyltetradecanoyl, iso-C15) <-> cardiolipin (13-methyl-tetradecanoyl, iso-C15) + Glycerol | cytosol | 2.7.8.- | 6666666.58844.peg.179 or 6666666.58844.peg.2334 or 6666666.58844.peg.1549 or 6666666.58844.peg.5649 or 6666666.58844.peg.981 or 6666666.58844.peg.2098 | -
isohexadecanoyl-cardiolipin synthase | 2 Phosphatidylglycerol (14-methylpentadecanoyl, iso-C16) <-> cardiolipin (14-methyl-pentadecanoyl, iso-C16) + Glycerol | cytosol | 2.7.8.- | 6666666.58844.peg.179 or 6666666.58844.peg.2334 or 6666666.58844.peg.1549 or 6666666.58844.peg.5649 or 6666666.58844.peg.981 or 6666666.58844.peg.2098 | -
isoheptadecanoyl-cardiolipin synthase | 2 Phosphatidylglycerol (15-methyl-hexadecanoyl, iso-C17) <-> cardiolipin (15-methyl-hexadecanoyl, iso-C17) + Glycerol | cytosol | 2.7.8.- | 6666666.58844.peg.179 or 6666666.58844.peg.2334 or 6666666.58844.peg.1549 or 6666666.58844.peg.5649 or 6666666.58844.peg.981 or 6666666.58844.peg.2098 | -
Glycerol Kinase | ATP + Glycerol -> ADP + Glycerol 3-phosphate + H+ | cytosol | 2.7.1.30 | 6666666.58844.peg.1391 | -
glycerol-3-phosphate acyltransferase (C12:0) | Dodecanoyl-ACP (n-C12:0ACP) + Glycerol 3-phosphate -> 1-acyl-sn-glycerol 3-phosphate(2-) + acyl carrier protein | cytosol | 2.3.1.15 | 6666666.58844.peg.3800 and (6666666.58844.peg.4068 or 6666666.58844.peg.4067) | -
1-tetradecanoyl-sn-glycerol 3-phosphate O-acyltransferase (n-C12:0) | 1-acyl-sn-glycerol 3-phosphate(2-) + Dodecanoyl-ACP (n-C12:0ACP) -> acyl carrier protein + 1,2-didodecanoyl-sn-glycerol 3-phosphate | cytosol | 2.3.1.51 | 6666666.58844.peg.532 or 6666666.58844.peg.2533 | -
CDP-diacylglycerol synthetase (n-C12:0) | CTP + H+ + 1,2-didodecanoyl-sn-glycerol 3-phosphate -> CDP-1,2-didodecanoylglycerol + Diphosphate | cytosol | 2.7.7.41 | 6666666.58844.peg.4036 | -
Phosphatidylglycerol synthase (n-C12:0) | CDP-1,2-didodecanoylglycerol + Glycerol 3-phosphate -> CMP + H+ + Phosphatidylglycerophosphate (didodecanoyl, n-C12:0) | cytosol | 2.7.8.5 | 6666666.58844.peg.3997 | -
phosphatidylglycerol phosphate phosphatase (n-C14:0) | H2O + Phosphatidylglycerophosphate (didodecanoyl, n-C12:0) -> Phosphatidylglycerol (didodecanoyl, n-C12:0) + phosphate | cytosol | 3.1.3.27 | 6666666.58844.peg.2598 or 6666666.58844.peg.1642 or 6666666.58844.peg.5050 | -
Phosphatidylserine syntase (n-C12:0) | CDP-1,2-didodecanoylglycerol + L-serine -> CMP + H+ + phosphatidylserine (didodecanoyl, n-C12:0) | cytosol | 2.7.8.8 | 6666666.58844.peg.1771 or 6666666.58844.peg.1324 | -
Phosphatidylserine decarboxylase (n-C12:0) | H+ + phosphatidylserine (didodecanoyl, n-C12:0) -> CO2 + phosphatidylethanolamine (didodecanoyl, n-C12:0) | cytosol | 4.1.1.65 | 6666666.58844.peg.4628 | -
Lysophospholipase L1 (2-acylglycerophosphotidate, n-C12:0) | 1-acyl-sn-glycerol 3-phosphate(2-) + H2O -> laurate + Glycerol 3-phosphate + H+ | cytosol | 3.1.1.5 | 6666666.58844.peg.2155 or 6666666.58844.peg.5048 | -
glycerol-3-phosphate acyltransferase (C14:0) | Glycerol 3-phosphate + Myristoyl-ACP (n-C14:0ACP) -> 1-tetradecanoyl-sn-glycerol 3-phosphate + acyl carrier protein | cytosol | 2.3.1.15 | 6666666.58844.peg.3800 and (6666666.58844.peg.4068 or 6666666.58844.peg.4067) | -
1-tetradecanoyl-sn-glycerol 3-phosphate O-acyltransferase (n-C14:0) | 1-tetradecanoyl-sn-glycerol 3-phosphate + Myristoyl-ACP (n-C14:0ACP) -> acyl carrier protein + 1,2-ditetradecanoyl-sn-glycerol 3-phosphate | cytosol | 2.3.1.51 | 6666666.58844.peg.532 or 6666666.58844.peg.2533 | -
Lysophospholipase L1 (2-acylglycerophosphotidate, n-C14:0) | 1-tetradecanoyl-sn-glycerol 3-phosphate + H2O -> Glycerol 3-phosphate + H+ + tetradecanoate (n-C14:0) | cytosol | 3.1.1.5 | 6666666.58844.peg.2155 or 6666666.58844.peg.5048 | -
glycerol-3-phosphate acyltransferase (C14:1) | Glycerol 3-phosphate + cis-tetradec-7-enoyl-[acyl-carrier protein] (n-C14:1) -> 1-tetradec-7-enoyl-sn-glycerol 3-phosphate + acyl carrier protein | cytosol | 2.3.1.15 | 6666666.58844.peg.3800 and (6666666.58844.peg.4068 or 6666666.58844.peg.4067) | -
1-tetradec-7-enoyl-sn-glycerol 3-phosphate O-acyltransferase (n-C14:1) | 1-tetradec-7-enoyl-sn-glycerol 3-phosphate + cis-tetradec-7-enoyl-[acyl-carrier protein] (n-C14:1) -> acyl carrier protein + 1,2-ditetradec-7-enoyl-sn-glycerol 3-phosphate | cytosol | 2.3.1.51 | 6666666.58844.peg.532 or 6666666.58844.peg.2533 | -
CDP-diacylglycerol synthetase (n-C14:1) | CTP + H+ + 1,2-ditetradec-7-enoyl-sn-glycerol 3-phosphate -> CDP-1,2-ditetradec-7-enoylglycerol + Diphosphate | cytosol | 2.7.7.41 | 6666666.58844.peg.4036 | -
Phosphatidylglycerol synthase (n-C14:1) | CDP-1,2-ditetradec-7-enoylglycerol + Glycerol 3-phosphate -> CMP + H+ + Phosphatidylglycerophosphate (ditetradec-7-enoyl, n-C14:1) | cytosol | 2.7.8.5 | 6666666.58844.peg.3997 | -
phosphatidylglycerol phosphate phosphatase (n-C14:1) | H2O + Phosphatidylglycerophosphate (ditetradec-7-enoyl, n-C14:1) -> Phosphatidylglycerol (ditetradec-7-enoyl, n-C14:1) + phosphate | cytosol | 3.1.3.27 | 6666666.58844.peg.2598 or 6666666.58844.peg.1642 or 6666666.58844.peg.5050 | -
Phosphatidylserine syntase (n-C14:1) | CDP-1,2-ditetradec-7-enoylglycerol + L-serine -> CMP + H+ + phosphatidylserine (ditetradec-7-enoyl, n-C14:1) | cytosol | 2.7.8.8 | 6666666.58844.peg.1771 or 6666666.58844.peg.1324 | -
Phosphatidylserine decarboxylase (n-C14:1) | H+ + phosphatidylserine (ditetradec-7-enoyl, n-C14:1) -> CO2 + phosphatidylethanolamine (ditetradec-7-enoyl, n-C14:1) | cytosol | 4.1.1.65 | 6666666.58844.peg.4628 | -
Lysophospholipase L1 (2-acylglycerophosphotidate, n-C14:1) | 1-tetradec-7-enoyl-sn-glycerol 3-phosphate + H2O -> Glycerol 3-phosphate + H+ + tetradecenoate (n-C14:1) | cytosol | 3.1.1.5 | 6666666.58844.peg.2155 or 6666666.58844.peg.5048 | -
glycerol-3-phosphate acyltransferase (C16:0) | Glycerol 3-phosphate + Palmitoyl-ACP (n-C16:0ACP) -> 1-hexadecanoyl-sn-glycerol 3-phosphate + acyl carrier protein | cytosol | 2.3.1.15 | 6666666.58844.peg.3800 and (6666666.58844.peg.4068 or 6666666.58844.peg.4067) | -
palmitoyl-1-acylglycerol-3-phosphate O-acyltransferase | 1-hexadecanoyl-sn-glycerol 3-phosphate + Palmitoyl-CoA (n-C16:0CoA) -> CoA + 1,2-dihexadecanoyl-sn-glycerol 3-phosphate | cytosol | 2.3.1.51 | 6666666.58844.peg.532 or 6666666.58844.peg.2533 | -
CDP-diacylglycerol synthetase (n-C16:0) | CTP + H+ + 1,2-dihexadecanoyl-sn-glycerol 3-phosphate -> CDP-1,2-dihexadecanoylglycerol + Diphosphate | cytosol | 2.7.7.41 | 6666666.58844.peg.4036 | -
Phosphatidylglycerol synthase (n-C16:0) | CDP-1,2-dihexadecanoylglycerol + Glycerol 3-phosphate -> CMP + H+ + Phosphatidylglycerophosphate (dihexadecanoyl, n-C16:0) | cytosol | 2.7.8.5 | 6666666.58844.peg.3997 | -
phosphatidylglycerol phosphate phosphatase (n-C16:0) | H2O + Phosphatidylglycerophosphate (dihexadecanoyl, n-C16:0) -> Phosphatidylglycerol (dihexadecanoyl, n-C16:0) + phosphate | cytosol | 3.1.3.27 | 6666666.58844.peg.2598 or 6666666.58844.peg.1642 or 6666666.58844.peg.5050 | -
Phosphatidylserine syntase (n-C16:0) | CDP-1,2-dihexadecanoylglycerol + L-serine -> CMP + H+ + phosphatidylserine (dihexadecanoyl, n-C16:0) | cytosol | 2.7.8.8 | 6666666.58844.peg.1771 or 6666666.58844.peg.1324 | -
Phosphatidylserine decarboxylase (n-C16:0) | H+ + phosphatidylserine (dihexadecanoyl, n-C16:0) -> CO2 + phosphatidylethanolamine (dihexadecanoyl, n-C16:0) | cytosol | 4.1.1.65 | 6666666.58844.peg.4628 | -
1-hexadecanoyl-sn-glycerol 3-phosphate O-acyltransferase (n-C16:0) | 1-hexadecanoyl-sn-glycerol 3-phosphate + Palmitoyl-ACP (n-C16:0ACP) -> acyl carrier protein + 1,2-dihexadecanoyl-sn-glycerol 3-phosphate | cytosol | 2.3.1.51 | 6666666.58844.peg.532 or 6666666.58844.peg.2533 | -
Lysophospholipase L1 (2-acylglycerophosphotidate, n-C16:0) | 1-hexadecanoyl-sn-glycerol 3-phosphate + H2O -> Glycerol 3-phosphate + H+ + Hexadecanoate (n-C16:0) | cytosol | 3.1.1.5 | 6666666.58844.peg.2155 or 6666666.58844.peg.5048 | -
glycerol-3-phosphate acyltransferase (C16:1) | Glycerol 3-phosphate + cis-hexadec-9-enoyl-[acyl-carrier protein] (n-C16:1) -> 1-hexadec-9-enoyl-sn-glycerol 3-phosphate + acyl carrier protein | cytosol | 2.3.1.15 | 6666666.58844.peg.3800 and (6666666.58844.peg.4068 or 6666666.58844.peg.4067) | -
1-hexadec-7-enoyl-sn-glycerol 3-phosphate O-acyltransferase (n-C16:1) | 1-hexadec-9-enoyl-sn-glycerol 3-phosphate + cis-hexadec-9-enoyl-[acyl-carrier protein] (n-C16:1) -> acyl carrier protein + 1,2-dihexadec-9-enoyl-sn-glycerol 3-phosphate | cytosol | 2.3.1.51 | 6666666.58844.peg.532 or 6666666.58844.peg.2533 | -
CDP-diacylglycerol synthetase (n-C16:1) | CTP + H+ + 1,2-dihexadec-9-enoyl-sn-glycerol 3-phosphate -> CDP-1,2-dihexadec-9-enoylglycerol + Diphosphate | cytosol | 2.7.7.41 | 6666666.58844.peg.4036 | -
Phosphatidylglycerol synthase (n-C16:1) | CDP-1,2-dihexadec-9-enoylglycerol + Glycerol 3-phosphate -> CMP + H+ + Phosphatidylglycerophosphate (dihexadec-9-enoyl, n-C16:1) | cytosol | 2.7.8.5 | 6666666.58844.peg.3997 | -
phosphatidylglycerol phosphate phosphatase (n-C16:1) | H2O + Phosphatidylglycerophosphate (dihexadec-9-enoyl, n-C16:1) -> Phosphatidylglycerol (dihexadec-9-enoyl, n-C16:1) + phosphate | cytosol | 3.1.3.27 | 6666666.58844.peg.2598 or 6666666.58844.peg.1642 or 6666666.58844.peg.5050 | -
Phosphatidylserine syntase (n-C16:1) | CDP-1,2-dihexadec-9-enoylglycerol + L-serine -> CMP + H+ + phosphatidylserine (dihexadec-9-enoyl, n-C16:1) | cytosol | 2.7.8.8 | 6666666.58844.peg.1771 or 6666666.58844.peg.1324 | -
Phosphatidylserine decarboxylase (n-C16:1) | H+ + phosphatidylserine (dihexadec-9-enoyl, n-C16:1) -> CO2 + phosphatidylethanolamine (dihexadec-9enoyl, n-C16:1) | cytosol | 4.1.1.65 | 6666666.58844.peg.4628 | -
Lysophospholipase L1 (2-acylglycerophosphotidate, n-C16:1) | 1-hexadec-9-enoyl-sn-glycerol 3-phosphate + H2O -> Glycerol 3-phosphate + H+ + Hexadecenoate (n-C16:1) | cytosol | 3.1.1.5 | 6666666.58844.peg.2155 or 6666666.58844.peg.5048 | -
glycerol-3-phosphate acyltransferase (C18:0) | Glycerol 3-phosphate + Octadecanoyl-ACP (n-C18:0ACP) -> 1-octadecanoyl-sn-glycerol 3-phosphate + acyl carrier protein | cytosol | 2.3.1.15 | 6666666.58844.peg.3800 and (6666666.58844.peg.4068 or 6666666.58844.peg.4067) | -
stearoyl-1-acylglycerol-3-phosphate O-acyltransferase | 1-octadecanoyl-sn-glycerol 3-phosphate + Stearoyl-CoA (n-C18:0CoA) -> CoA + 1,2-dioctadecanoyl-sn-glycerol 3-phosphate | cytosol | 2.3.1.51 | 6666666.58844.peg.532 or 6666666.58844.peg.2533 | -
CDP-diacylglycerol synthetase (n-C18:0) | CTP + H+ + 1,2-dioctadecanoyl-sn-glycerol 3-phosphate -> CDP-1,2-dioctadecanoylglycerol + Diphosphate | cytosol | 2.7.7.41 | 6666666.58844.peg.4036 | -
Phosphatidylglycerol synthase (n-C18:0) | CDP-1,2-dioctadecanoylglycerol + Glycerol 3-phosphate -> CMP + H+ + Phosphatidylglycerophosphate (dioctadecanoyl, n-C18:0) | cytosol | 2.7.8.5 | 6666666.58844.peg.3997 | -
phosphatidylglycerol phosphate phosphatase (n-C18:0) | H2O + Phosphatidylglycerophosphate (dioctadecanoyl, n-C18:0) -> Phosphatidylglycerol (dioctadecanoyl, n-C18:0) + phosphate | cytosol | 3.1.3.27 | 6666666.58844.peg.2598 or 6666666.58844.peg.1642 or 6666666.58844.peg.5050 | -
Phosphatidylserine syntase (n-C18:0) | CDP-1,2-dioctadecanoylglycerol + L-serine -> CMP + H+ + phosphatidylserine (dioctadecanoyl, n-C18:0) | cytosol | 2.7.8.8 | 6666666.58844.peg.1771 or 6666666.58844.peg.1324 | -
Phosphatidylserine decarboxylase (n-C18:0) | H+ + phosphatidylserine (dioctadecanoyl, n-C18:0) -> CO2 + phosphatidylethanolamine (dioctadecanoyl, n-C18:0) | cytosol | 4.1.1.65 | 6666666.58844.peg.4628 | -
Phosphatidate phosphatase (n-C18:0) | H2O + 1,2-dioctadecanoyl-sn-glycerol 3-phosphate -> 1,2-Diacyl-sn-glycerol (dioctadecanoyl, n-C18:0) + phosphate | cytosol | 3.1.3.4 | - | -
diacylglycerol kinase (n-C18:0) | 1,2-Diacyl-sn-glycerol (dioctadecanoyl, n-C18:0) + ATP -> ADP + H+ + 1,2-dioctadecanoyl-sn-glycerol 3-phosphate | cytosol | 2.7.1.107 | 6666666.58844.peg.4592 | -
1-octadecanoyl-sn-glycerol 3-phosphate O-acyltransferase (n-C18:0) | 1-octadecanoyl-sn-glycerol 3-phosphate + Octadecanoyl-ACP (n-C18:0ACP) -> acyl carrier protein + 1,2-dioctadecanoyl-sn-glycerol 3-phosphate | cytosol | 2.3.1.51 | 6666666.58844.peg.532 or 6666666.58844.peg.2533 | -
Lysophospholipase L1 (2-acylglycerophosphotidate, n-C18:0) | 1-octadecanoyl-sn-glycerol 3-phosphate + H2O -> Glycerol 3-phosphate + H+ + octadecanoate (n-C18:0) | cytosol | 3.1.1.5 | 6666666.58844.peg.2155 or 6666666.58844.peg.5048 | -
glycerol-3-phosphate acyltransferase (C18:1) | Glycerol 3-phosphate + cis-octadec-11-enoyl-[acyl-carrier protein] (n-C18:1) -> 1-octadec-11-enoyl-sn-glycerol 3-phosphate + acyl carrier protein | cytosol | 2.3.1.15 | 6666666.58844.peg.3800 and (6666666.58844.peg.4068 or 6666666.58844.peg.4067) | -
1-octadec-7-enoyl-sn-glycerol 3-phosphate O-acyltransferase (n-C18:1) | 1-octadec-11-enoyl-sn-glycerol 3-phosphate + cis-octadec-11-enoyl-[acyl-carrier protein] (n-C18:1) -> acyl carrier protein + 1,2-dioctadec-11-enoyl-sn-glycerol 3-phosphate | cytosol | 2.3.1.51 | 6666666.58844.peg.532 or 6666666.58844.peg.2533 | -
CDP-diacylglycerol synthetase (n-C18:1) | CTP + H+ + 1,2-dioctadec-11-enoyl-sn-glycerol 3-phosphate -> CDP-1,2-dioctadec-11-enoylglycerol + Diphosphate | cytosol | 2.7.7.41 | 6666666.58844.peg.4036 | -
Phosphatidylglycerol synthase (n-C18:1) | CDP-1,2-dioctadec-11-enoylglycerol + Glycerol 3-phosphate -> CMP + H+ + Phosphatidylglycerophosphate (dioctadec-11-enoyl, n-C18:1) | cytosol | 2.7.8.5 | 6666666.58844.peg.3997 | -
phosphatidylglycerol phosphate phosphatase (n-C18:1) | H2O + Phosphatidylglycerophosphate (dioctadec-11-enoyl, n-C18:1) -> Phosphatidylglycerol (dioctadec-11-enoyl, n-C18:1) + phosphate | cytosol | 3.1.3.27 | 6666666.58844.peg.2598 or 6666666.58844.peg.1642 or 6666666.58844.peg.5050 | -
Phosphatidylserine syntase (n-C18:1) | CDP-1,2-dioctadec-11-enoylglycerol + L-serine -> CMP + H+ + phosphatidylserine (dioctadec-11-enoyl, n-C18:1) | cytosol | 2.7.8.8 | 6666666.58844.peg.1771 or 6666666.58844.peg.1324 | -
Phosphatidylserine decarboxylase (n-C18:1) | H+ + phosphatidylserine (dioctadec-11-enoyl, n-C18:1) -> CO2 + phosphatidylethanolamine (dioctadec-11-enoyl, n-C18:1) | cytosol | 4.1.1.65 | 6666666.58844.peg.4628 | -
Lysophospholipase L1 (2-acylglycerophosphotidate, n-C18:1) | 1-octadec-11-enoyl-sn-glycerol 3-phosphate + H2O -> Glycerol 3-phosphate + H+ + octadecenoate (n-C18:1) | cytosol | 3.1.1.5 | 6666666.58844.peg.2155 or 6666666.58844.peg.5048 | -
anteisopentadecanoyl-glycerol-3-phosphate O-acyltransferase | fa4coa,Anteiso-C15:0 CoA Anteisopentadecanoyl-CoA + Glycerol 3-phosphate + H+ -> 1-anteisopentadecanoyl-sn-glycerol 3-phosphate (12-methyl-tetradecanoyl, anteiso-C15) + CoA | cytosol | 2.3.1.15 | 6666666.58844.peg.3800 and (6666666.58844.peg.4068 or 6666666.58844.peg.4067) | -
anteisopentadecanoyl-1-acylglycerol-3-phosphate O-acyltransferase | 1-anteisopentadecanoyl-sn-glycerol 3-phosphate (12-methyl-tetradecanoyl, anteiso-C15) + fa4coa,Anteiso-C15:0 CoA Anteisopentadecanoyl-CoA -> CoA + H+ + 1,2-dianteisopentadecanoyl-sn-glycerol 3-phosphate (12-methyl-tetradecanoyl, anteiso-C15) | cytosol | 2.3.1.51 | 6666666.58844.peg.532 or 6666666.58844.peg.2533 | -
anteisopentadecanoyl-phosphatidate cytidylyltransferase | CTP + H+ + 1,2-dianteisopentadecanoyl-sn-glycerol 3-phosphate (12-methyl-tetradecanoyl, anteiso-C15) -> CDP-1,2-dianteisopentadecanoylglycerol (12-methyl-tetradecanoyl, anteiso-C15) + Diphosphate | cytosol | 2.7.7.41 | 6666666.58844.peg.4036 | -
anteisopentadecanoyl-CDPdiacylglycerolsn-glycerol-3-phosphate 3-phosphatidyltransferase | CDP-1,2-dianteisopentadecanoylglycerol (12-methyl-tetradecanoyl, anteiso-C15) + Glycerol 3-phosphate -> CMP + H+ + Phosphatidylglycerophosphate (12-methyl-tetradecanoyl, anteiso-C15) | cytosol | 2.7.8.5 | 6666666.58844.peg.3997 | -
anteisopentadecanoyl-Phosphatidylglycerophosphate phosphohydrolase | H2O + Phosphatidylglycerophosphate (12-methyl-tetradecanoyl, anteiso-C15) -> Phosphatidylglycerol (12-methyl-tetradecanoyl, anteiso-C15) + phosphate | cytosol | 3.1.3.27 | 6666666.58844.peg.2598 or 6666666.58844.peg.1642 or 6666666.58844.peg.5050 | -
anteisopentadecanoyl-CDPdiacylglycerol-serine O-phosphatidyltransferase | CDP-1,2-dianteisopentadecanoylglycerol (12-methyl-tetradecanoyl, anteiso-C15) + L-serine -> CMP + H+ + Phosphatidylserine (12-methyl-tetradecanoyl, anteiso-C15) | cytosol | 2.7.8.8 | 6666666.58844.peg.1771 or 6666666.58844.peg.1324 | -
anteisopentadecanoyl-phosphatidylserine decarboxylase | H+ + Phosphatidylserine (12-methyl-tetradecanoyl, anteiso-C15) -> CO2 + Phosphatidylethanolamine (12-methyl-tetradecanoyl, anteiso-C15) | cytosol | 4.1.1.65 | 6666666.58844.peg.4628 | -
anteisoheptadecanoyl-glycerol-3-phosphate O-acyltransferase | fa12coa,Anteiso-C17:0 CoA Anteisoheptadecanoyl-CoA + Glycerol 3-phosphate -> 1-anteisoheptadecanoyl-sn-glycerol 3-phosphate (14-methyl-hexadecanoyl, anteiso-C17) + CoA | cytosol | 2.3.1.15 | 6666666.58844.peg.3800 and (6666666.58844.peg.4068 or 6666666.58844.peg.4067) | -
anteisoheptadecanoyl-1-acylglycerol-3-phosphate O-acyltransferase | 1-anteisoheptadecanoyl-sn-glycerol 3-phosphate (14-methyl-hexadecanoyl, anteiso-C17) + fa12coa,Anteiso-C17:0 CoA Anteisoheptadecanoyl-CoA -> CoA + 1,2-dianteisoheptadecanoyl-sn-glycerol 3-phosphate (14-methyl-hexadecanoyl, anteiso-C17) | cytosol | 2.3.1.51 | 6666666.58844.peg.532 or 6666666.58844.peg.2533 | -
anteisoheptadecanoyl-phosphatidate cytidylyltransferase | CTP + H+ + 1,2-dianteisoheptadecanoyl-sn-glycerol 3-phosphate (14-methyl-hexadecanoyl, anteiso-C17) -> CDP-1,2-dianteisoheptadecanoylglycerol (14-methyl-hexadecanoyl, anteiso-C17) + Diphosphate | cytosol | 2.7.7.41 | 6666666.58844.peg.4036 | -
anteisoheptadecanoyl-CDPdiacylglycerolsn-glycerol-3-phosphate 3-phosphatidyltransferase | CDP-1,2-dianteisoheptadecanoylglycerol (14-methyl-hexadecanoyl, anteiso-C17) + Glycerol 3-phosphate -> CMP + H+ + Phosphatidylglycerophosphate (14-methyl-hexadecanoyl, anteiso-C17) | cytosol | 2.7.8.5 | 6666666.58844.peg.3997 | -
anteisoheptadecanoyl-Phosphatidylglycerophosphate phosphohydrolase | H2O + Phosphatidylglycerophosphate (14-methyl-hexadecanoyl, anteiso-C17) -> Phosphatidylglycerol (14-methyl-hexadecanoyl, anteiso-C17) + phosphate | cytosol | 3.1.3.27 | 6666666.58844.peg.2598 or 6666666.58844.peg.1642 or 6666666.58844.peg.5050 | -
anteisoheptadecanoyl-CDPdiacylglycerol-serine O-phosphatidyltransferase | CDP-1,2-dianteisoheptadecanoylglycerol (14-methyl-hexadecanoyl, anteiso-C17) + L-serine -> CMP + H+ + Phosphatidylserine (14-methyl-hexadecanoyl, anteiso-C17) | cytosol | 2.7.8.8 | 6666666.58844.peg.1771 or 6666666.58844.peg.1324 | -
anteisoheptadecanoyl-phosphatidylserine decarboxylase | H+ + Phosphatidylserine (14-methyl-hexadecanoyl, anteiso-C17) -> CO2 + Phosphatidylethanolamine (14-methyl-hexadecanoyl, anteiso-C17) | cytosol | 4.1.1.65 | 6666666.58844.peg.4628 | -